SRR9274774.asm1 (Gibbons-Lab/2021_microbiome_course_data): Transport, Inner Membrane (part 2 of 2)
Organism: an organism or community that the file does not name
196 reactions and 98 genes.
The model file names no subsystems; reactions are grouped by the subsystem or pathway that their identifiers have in BiGG, VMH, KEGG or MetaCyc, so a group may be only a fragment of its pathway.

96. Phosphatidylethanolamine transport via ABC system (n-C18:1, periplasm)
   ATP [cytosol] + H2O [cytosol] + Phosphatidylethanolamine (dioctadec-11-enoyl, n-C18:1) [cytosol] → ADP [cytosol] + H+ [cytosol] + Phosphatidylethanolamine (dioctadec-11-enoyl, n-C18:1) [periplasm] + Phosphate [cytosol]
   Genes: k141_50_13

97. Phosphatidylglycerol transport via ABC system (n-C12:0, periplasm)
   ATP [cytosol] + H2O [cytosol] + Phosphatidylglycerol (didodecanoyl, n-C12:0) [cytosol] → ADP [cytosol] + H+ [cytosol] + Phosphatidylglycerol (didodecanoyl, n-C12:0) [periplasm] + Phosphate [cytosol]
   Genes: k141_50_13

98. Phosphatidylglycerol transport via ABC system (n-C14:0, periplasm)
   ATP [cytosol] + H2O [cytosol] + Phosphatidylglycerol (ditetradecanoyl, n-C14:0) [cytosol] → ADP [cytosol] + H+ [cytosol] + Phosphatidylglycerol (ditetradecanoyl, n-C14:0) [periplasm] + Phosphate [cytosol]
   Genes: k141_50_13

99. Phosphatidylglycerol transport via ABC system (n-C14:1, periplasm)
   ATP [cytosol] + H2O [cytosol] + Phosphatidylglycerol (ditetradec-7-enoyl, n-C14:1) [cytosol] → ADP [cytosol] + H+ [cytosol] + Phosphatidylglycerol (ditetradec-7-enoyl, n-C14:1) [periplasm] + Phosphate [cytosol]
   Genes: k141_50_13

100. Phosphatidylglycerol transport via ABC system (n-C16:0, periplasm)
   ATP [cytosol] + H2O [cytosol] + Phosphatidylglycerol (dihexadecanoyl, n-C16:0) [cytosol] → ADP [cytosol] + H+ [cytosol] + Phosphatidylglycerol (dihexadecanoyl, n-C16:0) [periplasm] + Phosphate [cytosol]
   Genes: k141_50_13

101. Phosphatidylglycerol transport via ABC system (n-C16:1, periplasm)
   ATP [cytosol] + H2O [cytosol] + Phosphatidylglycerol (dihexadec-9-enoyl, n-C16:1) [cytosol] → ADP [cytosol] + H+ [cytosol] + Phosphatidylglycerol (dihexadec-9-enoyl, n-C16:1) [periplasm] + Phosphate [cytosol]
   Genes: k141_50_13

102. Phosphatidylglycerol transport via ABC system (n-C18:0, periplasm)
   ATP [cytosol] + H2O [cytosol] + Phosphatidylglycerol (dioctadecanoyl, n-C18:0) [cytosol] → ADP [cytosol] + H+ [cytosol] + Phosphatidylglycerol (dioctadecanoyl, n-C18:0) [periplasm] + Phosphate [cytosol]
   Genes: k141_50_13

103. Phosphatidylglycerol transport via ABC system (n-C18:1, periplasm)
   ATP [cytosol] + H2O [cytosol] + Phosphatidylglycerol (dioctadec-11-enoyl, n-C18:1) [cytosol] → ADP [cytosol] + H+ [cytosol] + Phosphatidylglycerol (dioctadec-11-enoyl, n-C18:1) [periplasm] + Phosphate [cytosol]
   Genes: k141_50_13

104. Phosphatidylglycerophosphate transport via ABC system (n-C12:0, periplasm)
   ATP [cytosol] + H2O [cytosol] + Phosphatidylglycerophosphate (didodecanoyl, n-C12:0) [cytosol] → ADP [cytosol] + H+ [cytosol] + Phosphatidylglycerophosphate (didodecanoyl, n-C12:0) [periplasm] + Phosphate [cytosol]
   Genes: k141_50_13

105. Phosphatidylglycerophosphate transport via ABC system (n-C14:0, periplasm)
   ATP [cytosol] + H2O [cytosol] + Phosphatidylglycerophosphate (ditetradecanoyl, n-C14:0) [cytosol] → ADP [cytosol] + H+ [cytosol] + Phosphatidylglycerophosphate (ditetradecanoyl, n-C14:0) [periplasm] + Phosphate [cytosol]
   Genes: k141_50_13

106. Phosphatidylglycerophosphate transport via ABC system (n-C14:1, periplasm)
   ATP [cytosol] + H2O [cytosol] + Phosphatidylglycerophosphate (ditetradec-7-enoyl, n-C14:1) [cytosol] → ADP [cytosol] + H+ [cytosol] + Phosphatidylglycerophosphate (ditetradec-7-enoyl, n-C14:1) [periplasm] + Phosphate [cytosol]
   Genes: k141_50_13

107. Phosphatidylglycerophosphate transport via ABC system (n-C16:0, periplasm)
   ATP [cytosol] + H2O [cytosol] + Phosphatidylglycerophosphate (dihexadecanoyl, n-C16:0) [cytosol] → ADP [cytosol] + H+ [cytosol] + Phosphatidylglycerophosphate (dihexadecanoyl, n-C16:0) [periplasm] + Phosphate [cytosol]
   Genes: k141_50_13

108. Phosphatidylglycerophosphate transport via ABC system (n-C16:1, periplasm)
   ATP [cytosol] + H2O [cytosol] + Phosphatidylglycerophosphate (dihexadec-9-enoyl, n-C16:1) [cytosol] → ADP [cytosol] + H+ [cytosol] + Phosphatidylglycerophosphate (dihexadec-9-enoyl, n-C16:1) [periplasm] + Phosphate [cytosol]
   Genes: k141_50_13

109. Phosphatidylglycerophosphate transport via ABC system (n-C18:0, periplasm)
   ATP [cytosol] + H2O [cytosol] + Phosphatidylglycerophosphate (dioctadecanoyl, n-C18:0) [cytosol] → ADP [cytosol] + H+ [cytosol] + Phosphatidylglycerophosphate (dioctadecanoyl, n-C18:0) [periplasm] + Phosphate [cytosol]
   Genes: k141_50_13

110. Phosphatidylglycerophosphate transport via ABC system (n-C18:1, periplasm)
   ATP [cytosol] + H2O [cytosol] + Phosphatidylglycerophosphate (dioctadec-11-enoyl, n-C18:1) [cytosol] → ADP [cytosol] + H+ [cytosol] + Phosphatidylglycerophosphate (dioctadec-11-enoyl, n-C18:1) [periplasm] + Phosphate [cytosol]
   Genes: k141_50_13

111. Na+/Propionate symporter (periplasm)
   Sodium [periplasm] + Propionate (n-C3:0) [periplasm] → Sodium [cytosol] + Propionate (n-C3:0) [cytosol]
   Genes: k141_45_92

112. L-proline transport via ABC system (periplasm)
   ATP [cytosol] + H2O [cytosol] + L-Proline [periplasm] → ADP [cytosol] + H+ [cytosol] + Phosphate [cytosol] + L-Proline [cytosol]
   Genes: k141_16_18 or k141_35_254 or (k141_35_247 and k141_35_324 and k141_35_326) or (k141_35_186 and k141_45_47 and k141_45_48 and k141_45_49 and k141_45_50)

113. L-proline reversible transport via proton symport (periplasm)
   H+ [periplasm] + L-Proline [periplasm] → H+ [cytosol] + L-Proline [cytosol]
   Genes: k141_45_35

114. Na+/Proline-L symporter (periplasm)
   Sodium [periplasm] + L-Proline [periplasm] → Sodium [cytosol] + L-Proline [cytosol]
   Genes: k141_45_92

115. Putrescine transport via ABC system (periplasm), EC 3.6.3.31
   ATP [cytosol] + H2O [cytosol] + Putrescine [periplasm] → ADP [cytosol] + H+ [cytosol] + Phosphate [cytosol] + Putrescine [cytosol]
   Genes: k141_11_82 or k141_24_67 or k141_35_210 or k141_39_151 or k141_49_27 or k141_57_35

116. Putrescine/ornithine antiporter (periplasm)
   Ornithine [cytosol] + Putrescine [periplasm] ⇌ Ornithine [periplasm] + Putrescine [cytosol]

117. Ornithine transport via ABC system (periplasm), EC 3.6.3.21
   ATP [cytosol] + H2O [cytosol] + Ornithine [periplasm] → ADP [cytosol] + H+ [cytosol] + Ornithine [cytosol] + Phosphate [cytosol]
   Genes: k141_35_218 or (k141_35_218 and k141_35_327) or (k141_35_325 and k141_41_96) or (k141_35_327 and k141_41_96) or (k141_35_217 and k141_35_218 and k141_35_325) or (k141_35_246 and k141_35_248 and k141_35_249 and k141_35_327)

118. Putrescine transport in via proton symport
   H+ [periplasm] + Putrescine [periplasm] → H+ [cytosol] + Putrescine [cytosol]
   Genes: k141_35_236

119. Quinate transport (periplasm)
   Quinate [periplasm] ⇌ Quinate [cytosol]

120. Quinateproton symport transport
   H+ [periplasm] + Quinate [periplasm] → H+ [cytosol] + Quinate [cytosol]
   Genes: k141_45_39

121. R 3 Hydroxy acid transport diffusion C100   periplasm
   3 hydroxydecanoic acid [periplasm] ⇌ 3 hydroxydecanoic acid [cytosol]

122. R 3 Hydroxy acid transport diffusion C121   periplasm
   3 Hydroxydodecanoic 5 en acid [periplasm] ⇌ 3 Hydroxydodecanoic 5 en acid [cytosol]

123. R 3 Hydroxy acid transport diffusion C141   periplasm
   3 hydroxy cis myristol 7 en [periplasm] ⇌ 3 hydroxy cis myristol 7 en [cytosol]

124. R 3 Hydroxy acid transport diffusion C142   periplasm
   3 hydroxy 5Z 8Z tetradecedienic acid [periplasm] ⇌ 3 hydroxy 5Z 8Z tetradecedienic acid [cytosol]

125. R 3 Hydroxy acid transport diffusion C50   periplasm
   3 Hydroxypentanoic acid [periplasm] ⇌ 3 Hydroxypentanoic acid [cytosol]

126. R 3 Hydroxy acid transport diffusion C60   periplasm
   3 hydroxyhexanoic acid [periplasm] ⇌ 3 hydroxyhexanoic acid [cytosol]

127. R 3 Hydroxy acid transport diffusion C70   periplasm
   3 hydroxyheptanoic acid [periplasm] ⇌ 3 hydroxyheptanoic acid [cytosol]

128. R 3 Hydroxyphenyl acid transport diffusion C70   periplasm
   3 Hydroxy 7 phenylheptanoic acid [periplasm] ⇌ 3 Hydroxy 7 phenylheptanoic acid [cytosol]

129. R 3 Hydroxyphenyl acid transport diffusion C90   periplasm
   3 Hydroxy 9 phenylnonanoic acid [periplasm] ⇌ 3 Hydroxy 9 phenylnonanoic acid [cytosol]

130. R 3 Hydroxyacetylthio acid transport diffusion C40   periplasm
   3 Hydroxy 4 acetylthiobutanoic acid [periplasm] ⇌ 3 Hydroxy 4 acetylthiobutanoic acid [cytosol]

131. R 3 Hydroxyacetylthio acid transport diffusion C60   periplasm
   3 Hydroxy 6acetylthiohexanoic acid [periplasm] ⇌ 3 Hydroxy 6acetylthiohexanoic acid [cytosol]

132. D-ribose transport via ABC system (periplasm), EC 3.6.3.17
   ATP [cytosol] + H2O [cytosol] + D-Ribose [periplasm] → ADP [cytosol] + H+ [cytosol] + Phosphate [cytosol] + D-Ribose [cytosol]
   Genes: k141_35_335 or (k141_35_335 and k141_35_337) or (k141_35_336 and k141_41_142) or (k141_35_334 and k141_35_335 and k141_35_336) or (k141_35_334 and k141_35_335 and k141_35_337) or (k141_35_334 and k141_35_336 and k141_35_337) or (k141_35_334 and k141_35_335 and k141_35_336 and k141_35_337)

133. Salmochelin S4 transport via ABC system periplasm
   ATP [cytosol] + H2O [cytosol] + Salmochelin-S4 [cytosol] → ADP [cytosol] + H+ [cytosol] + Phosphate [cytosol] + Salmochelin-S4 [periplasm]
   Genes: k141_50_14

134. L-serine via sodium symport (periplasm)
   Sodium [periplasm] + L-Serine [periplasm] → Sodium [cytosol] + L-Serine [cytosol]
   Genes: k141_35_221

135. Shikimate transport in via proton symport (periplasm)
   H+ [periplasm] + Shikimate [periplasm] → H+ [cytosol] + Shikimate [cytosol]
   Genes: k141_45_39

136. Sulfite transport via ABC system (periplasm)
   ATP [cytosol] + H2O [cytosol] + Sulfite [periplasm] → ADP [cytosol] + H+ [cytosol] + Phosphate [cytosol] + Sulfite [cytosol]
   Genes: k141_11_82 or (k141_16_10 and k141_24_67)

137. Sucrose transport via PEP:Pyr  (periplasm)
   Phosphoenolpyruvate [cytosol] + Sucrose [periplasm] → Pyruvate [cytosol] + Sucrose 6-phosphate [cytosol]
   Genes: k141_11_58

138. L-threonine transport via ABC system (periplasm)
   ATP [cytosol] + H2O [cytosol] + L-Threonine [periplasm] → ADP [cytosol] + H+ [cytosol] + Phosphate [cytosol] + L-Threonine [cytosol]
   Genes: k141_35_187 and k141_35_188 and k141_35_189 and k141_35_190

139. L-threonine  via sodium symport (periplasm)
   Sodium [periplasm] + L-Threonine [periplasm] → Sodium [cytosol] + L-Threonine [cytosol]
   Genes: k141_35_221

140. Trinitrotoluene transport via diffusion  periplasm to cytosol  irreversible
   2 4 6 Trinitrotoluene [periplasm] → 2 4 6 Trinitrotoluene [cytosol]

141. Uric acid transporter
   H+ [periplasm] + Urate [periplasm] → H+ [cytosol] + Urate [cytosol]
   Genes: k141_41_91

142. Uracil transport in via proton symport (periplasm)
   H+ [periplasm] + Uracil [periplasm] → H+ [cytosol] + Uracil [cytosol]
   Genes: k141_41_91 or k141_9_29

143. Urea transport via facilitate diffusion (periplasm)
   Urea [periplasm] ⇌ Urea [cytosol]
   Genes: k141_39_131

144. Uridine transport in via proton symport (periplasm)
   H+ [periplasm] + Uridine [periplasm] → H+ [cytosol] + Uridine [cytosol]

145. L-valine transport via ABC system (periplasm)
   ATP [cytosol] + H2O [cytosol] + L-Valine [periplasm] → ADP [cytosol] + H+ [cytosol] + Phosphate [cytosol] + L-Valine [cytosol]
   Genes: (k141_35_247 and k141_35_324 and k141_35_326) or (k141_35_187 and k141_35_188 and k141_35_189 and k141_35_190)

146. Xanthine transport in via proton symport (periplasm)
   H+ [periplasm] + Xanthine [periplasm] → H+ [cytosol] + Xanthine [cytosol]
   Genes: k141_41_91 or k141_9_29

147. D-xylose transport via ABC system (periplasm)
   ATP [cytosol] + H2O [cytosol] + D-Xylose [periplasm] → ADP [cytosol] + H+ [cytosol] + Phosphate [cytosol] + D-Xylose [cytosol]
   Genes: k141_35_336 or (k141_35_336 and k141_57_22)

148. D-xylose transport in via proton symport (periplasm)
   H+ [periplasm] + D-Xylose [periplasm] → H+ [cytosol] + D-Xylose [cytosol]
   Genes: k141_24_8 or k141_50_16

149. 4-hydroxybenzoate transport out via antiporter
   4-Hydroxybenzoate [cytosol] + H+ [periplasm] → 4-Hydroxybenzoate [periplasm] + H+ [cytosol]

150. UHBZ1t LPAREN pp RPAREN
   4-Hydroxybenzoate [periplasm] + H+ [periplasm] → 4-Hydroxybenzoate [cytosol] + H+ [cytosol]
   Genes: k141_24_119

151. Autoinducer-2 ABC transporter
   ATP [cytosol] + H2O [cytosol] + (2R,4S)-2-methyl-2,3,3,4-tetrahydroxytetrahydrofuran [periplasm] → ADP [cytosol] + H+ [cytosol] + (2R,4S)-2-methyl-2,3,3,4-tetrahydroxytetrahydrofuran [cytosol] + Phosphate [cytosol]
   Genes: k141_35_337 and k141_45_47

152. Quorum signal AI-2 exporter
   (2R,4S)-2-methyl-2,3,3,4-tetrahydroxytetrahydrofuran [cytosol] → (2R,4S)-2-methyl-2,3,3,4-tetrahydroxytetrahydrofuran [periplasm]

153. L-alanine transport via ABC system (periplasm)
   L-Alanine [periplasm] + ATP [cytosol] + H2O [cytosol] → ADP [cytosol] + L-Alanine [cytosol] + H+ [cytosol] + Phosphate [cytosol]
   Genes: (k141_35_187 and k141_35_188 and k141_35_189 and k141_35_190) or (k141_35_186 and k141_45_47 and k141_45_48 and k141_45_49 and k141_45_50)

154. L-alanine export via facilited diffusion
   L-Alanine [cytosol] → L-Alanine [periplasm]

155. L-alanine transport in via proton symport (periplasm)
   L-Alanine [periplasm] + H+ [periplasm] → L-Alanine [cytosol] + H+ [cytosol]
   Genes: k141_45_28

156. L-arabinose transport via ABC system (periplasm), EC 3.6.3.17
   L-Arabinose [periplasm] + ATP [cytosol] + H2O [cytosol] → ADP [cytosol] + L-Arabinose [cytosol] + H+ [cytosol] + Phosphate [cytosol]
   Genes: k141_35_335

157. L-arabinose transport via proton antiport (periplasm)
   L-Arabinose [cytosol] + H+ [periplasm] → L-Arabinose [periplasm] + H+ [cytosol]
   Genes: k141_24_59 or k141_35_338

158. L-arabinose transport via proton symport (periplasm)
   L-Arabinose [periplasm] + H+ [periplasm] → L-Arabinose [cytosol] + H+ [cytosol]
   Genes: k141_50_16

159. Arginine/agmatine antiport (periplasm)
   Agmatine [cytosol] + L-Arginine [periplasm] ⇌ Agmatine [periplasm] + L-Arginine [cytosol]

160. L-arginine transport out via proton antiport (cytoplasm to periplasm)
   L-Arginine [cytosol] + H+ [periplasm] → L-Arginine [periplasm] + H+ [cytosol]

161. L-arginine transport via ABC system (periplasm), EC 3.6.3.21
   L-Arginine [periplasm] + ATP [cytosol] + H2O [cytosol] → ADP [cytosol] + L-Arginine [cytosol] + H+ [cytosol] + Phosphate [cytosol]
   Genes: k141_35_218 or (k141_35_218 and k141_35_322) or (k141_35_218 and k141_35_327) or (k141_35_325 and k141_41_96) or (k141_35_327 and k141_41_96) or (k141_35_327 and k141_57_22) or (k141_35_217 and k141_35_218 and k141_35_325) or (k141_35_217 and k141_35_246 and k141_57_22) or (k141_35_247 and k141_35_324 and k141_35_326) or (k141_35_246 and k141_35_327 and k141_48_20 and k141_57_22)

162. L lysine transport in via proton symport  periplasm
   L-Arginine [periplasm] + H+ [periplasm] → L-Arginine [cytosol] + H+ [cytosol]
   Genes: k141_39_26

163. Cadmium (Cd+2) transport out via proton antiport (periplasm)
   Cadmium [cytosol] + H+ [periplasm] + Potassium [periplasm] → Cadmium [periplasm] + H+ [cytosol] + Potassium [cytosol]
   Genes: k141_24_74

164. Ammonium transport out via K+ antiport (periplasm)
   Potassium [cytosol] + Ammonium [periplasm] → Potassium [periplasm] + Ammonium [cytosol]
   Genes: k141_11_3

165. Cobalt transport out via proton antiporter (periplasm)
   Co2+ [cytosol] + H+ [periplasm] + Potassium [periplasm] → Co2+ [periplasm] + H+ [cytosol] + Potassium [cytosol]
   Genes: k141_24_74

166. Nickel transport out via antiport (periplasm)
   H+ [periplasm] + Potassium [periplasm] + Nickel [cytosol] → H+ [cytosol] + Potassium [cytosol] + Nickel [periplasm]
   Genes: k141_24_74

167. Zinc transport out via antiport (periplasm)
   H+ [periplasm] + Potassium [periplasm] + Zinc [cytosol] → H+ [cytosol] + Potassium [cytosol] + Zinc [periplasm]
   Genes: k141_24_74

168. Chromate transport via ABC system (periplasm)
   ATP [cytosol] + Chromate [periplasm] + H2O [cytosol] → ADP [cytosol] + Chromate [cytosol] + H+ [cytosol] + Phosphate [cytosol]
   Genes: k141_11_82 or (k141_16_10 and k141_24_67)

169. Chromate transport out via proton antiport (cytoplasm to periplasm)
   Chromate [cytosol] + H+ [periplasm] → Chromate [periplasm] + H+ [cytosol]

170. L-cysteine export via ABC system (cytoplasm to periplasm), EC 3.6.3.21
   ATP [cytosol] + L-Cysteine [cytosol] + H2O [cytosol] → ADP [cytosol] + L-Cysteine [periplasm] + H+ [cytosol] + Phosphate [cytosol]
   Genes: k141_39_15 or k141_45_22 or (k141_39_15 and k141_53_1)

171. L-cysteine uptake via ABC system (periplasm), EC 3.6.3.21
   ATP [cytosol] + L-Cysteine [periplasm] + H2O [cytosol] → ADP [cytosol] + L-Cysteine [cytosol] + H+ [cytosol] + Phosphate [cytosol]
   Genes: (k141_35_248 and k141_35_322) or (k141_35_248 and k141_35_249 and k141_35_322)

172. D-arabinose transport via proton symport (periplasm)
   D Arabinose [periplasm] + H+ [periplasm] → D Arabinose [cytosol] + H+ [cytosol]
   Genes: k141_50_16

173. D-arabinose transport via proton antiport (periplasm)
   D Arabinose [cytosol] + H+ [periplasm] → D Arabinose [periplasm] + H+ [cytosol]

174. Glycine betaine transport via ABC system (periplasm)
   ATP [cytosol] + Glycine betaine [periplasm] + H2O [cytosol] → ADP [cytosol] + Glycine betaine [cytosol] + H+ [cytosol] + Phosphate [cytosol]
   Genes: k141_35_210 or k141_41_157

175. Glycine betaine transport via proton antiport (periplasm)
   Glycine betaine [cytosol] + H+ [periplasm] → Glycine betaine [periplasm] + H+ [cytosol]

176. Glycine transport in via proton symport (periplasm)
   Glycine [periplasm] + H+ [periplasm] → Glycine [cytosol] + H+ [cytosol]
   Genes: k141_45_28

177. Glycine transport via facillitated diffusion
   Glycine [cytosol] ⇌ Glycine [periplasm]
   Genes: k141_39_131

178. Glutathione export via ABC system (cytoplasm to periplasm)
   ATP [cytosol] + Reduced glutathione [cytosol] + H2O [cytosol] → ADP [cytosol] + Reduced glutathione [periplasm] + H+ [cytosol] + Phosphate [cytosol]
   Genes: k141_39_15 or k141_45_22 or k141_50_13 or (k141_39_15 and k141_53_1)

179. Reduced glutathione via ABC system (periplasm)
   ATP [cytosol] + Reduced glutathione [periplasm] + H2O [cytosol] → ADP [cytosol] + Reduced glutathione [cytosol] + H+ [cytosol] + Phosphate [cytosol]
   Genes: (k141_24_129 and k141_24_130 and k141_24_98) or (k141_24_128 and k141_24_129 and k141_24_130 and k141_24_98) or (k141_24_129 and k141_24_130 and k141_24_98 and k141_39_105)

180. Lactose transport via proton aniport (periplasm)
   H+ [periplasm] + Lactose [cytosol] → H+ [cytosol] + Lactose [periplasm]
   Genes: k141_24_59 or k141_35_338

181. Lactose transport via proton symport (periplasm)
   H+ [periplasm] + Lactose [periplasm] → H+ [cytosol] + Lactose [cytosol]
   Genes: k141_24_17

182. L-lysine transport via ABC system (periplasm), EC 3.6.3.21
   ATP [cytosol] + H2O [cytosol] + L-Lysine [periplasm] → ADP [cytosol] + H+ [cytosol] + L-Lysine [cytosol] + Phosphate [cytosol]
   Genes: k141_35_218 or (k141_35_218 and k141_35_322) or (k141_35_218 and k141_35_327) or (k141_35_246 and k141_35_324) or (k141_35_325 and k141_41_96) or (k141_35_327 and k141_41_96) or (k141_35_217 and k141_35_218 and k141_35_325) or (k141_35_246 and k141_35_248 and k141_35_249 and k141_35_327)

183. L-lysine transport out via proton antiport (cytoplasm to periplasm)
   H+ [periplasm] + L-Lysine [cytosol] → H+ [cytosol] + L-Lysine [periplasm]

184. L-lysine transport in via proton symport (periplasm)
   H+ [periplasm] + L-Lysine [periplasm] → H+ [cytosol] + L-Lysine [cytosol]
   Genes: k141_39_26

185. Melibiose transport in via symport (periplasm)
   H+ [periplasm] + Melibiose [periplasm] → H+ [cytosol] + Melibiose [cytosol]
   Genes: k141_12_3

186. Melibiose transport in via antiport (periplasm)
   H+ [periplasm] + Melibiose [cytosol] → H+ [cytosol] + Melibiose [periplasm]
   Genes: k141_24_59 or k141_35_338

187. Manganese transport in via permease (no H+)
   Manganese [cytosol] → Manganese [periplasm]
   Genes: k141_39_101

188. Manganese (Mn+2) transport in via proton symport (periplasm)
   H+ [periplasm] + Manganese [periplasm] → H+ [cytosol] + Manganese [cytosol]
   Genes: k141_11_106 or k141_39_7

189. L-phenylalanine reversible transport via proton symport (periplasm)
   H+ [periplasm] + L-Phenylalanine [periplasm] → H+ [cytosol] + L-Phenylalanine [cytosol]
   Genes: k141_45_35 or k141_45_59

190. L-phenylalanine transport out (periplasm)
   L-Phenylalanine [cytosol] → L-Phenylalanine [periplasm]
   Genes: k141_45_59

191. Spermidine transport via ABC system (periplasm), EC 3.6.3.31
   ATP [cytosol] + H2O [cytosol] + Spermidine [periplasm] → ADP [cytosol] + H+ [cytosol] + Phosphate [cytosol] + Spermidine [cytosol]
   Genes: k141_11_82 or k141_49_27

192. Spermidine transport out via proton antiport (periplasm)
   H+ [periplasm] + Spermidine [cytosol] → H+ [cytosol] + Spermidine [periplasm]

193. L-tryptophan reversible transport via proton symport (periplasm)
   H+ [periplasm] + L-Tryptophan [periplasm] → H+ [cytosol] + L-Tryptophan [cytosol]
   Genes: k141_45_35 or k141_45_59

194. L-tryptophan transport out (periplasm)
   L-Tryptophan [cytosol] → L-Tryptophan [periplasm]
   Genes: k141_45_59

195. L-tyrosine reversible transport via proton symport (periplasm)
   H+ [periplasm] + L-Tyrosine [periplasm] → H+ [cytosol] + L-Tyrosine [cytosol]
   Genes: k141_45_35 or k141_45_59

196. L-tyrosine transport out (periplasm)
   L-Tyrosine [cytosol] → L-Tyrosine [periplasm]
   Genes: k141_45_59